One subsystem of Path2Models BMID000000140625, a genome-scale metabolic model of Mycoplasma pneumoniae (strain ATCC 29342 / M129): 6 reactions and 10 genes.
The model assigns no subsystems; reactions are grouped by the KEGG pathway of their KEGG reaction, so a group may be only a fragment of its pathway. Arrows are two-way because the pipeline did not curate directions.

reaction | equation | compartment | EC | gene rule | PMID
R07671 | ascorbate + Protein N(pi)-phospho-L-histidine ⇌ Protein histidine + L-ascorbate-6-phosphate | intracellular | 2.7.1.69 | MPN494 or MPN495 or MPN496 | -
L-ribulose-5-phosphate 4-epimerase | D-xylulose 5-phosphate(2-) ⇌ L-ribulose 5-phosphate(2-) | intracellular | 5.1.3.4 | MPN498 or MetaCyc_GJ6Z_539_MONOMER | -
L-ribulose-5-phosphate 3-epimerase | L-xylulose 5-phosphate(2-) ⇌ L-ribulose 5-phosphate(2-) | intracellular | 5.-.-.-, 5.1.3.1, 5.1.3.22 | MPN492 or MetaCyc_GJ6Z_533_MONOMER | -
3-dehydro-L-gulonate-6-phosphate carboxy-lyase | H(+) + 3-dehydro-L-gulonate 6-phosphate ⇌ L-xylulose 5-phosphate(2-) + CO(2) | intracellular | 4.1.1.85 | MPN493 or MetaCyc_GJ6Z_534_MONOMER | -
3-Dehydro-L-gulonate:NAD+ 2-oxidoreductase | H(+) + NADH(2-) + 2,3-diketogulonate ⇌ 3-dehydro-L-gulonate + NAD(+) | intracellular | 1.1.1.130 | - | -
ATP:3-dehydro-L-gulonate 6-phosphotransferase | H(+) + 3-dehydro-L-gulonate 6-phosphate + ADP ⇌ ATP + 3-dehydro-L-gulonate | intracellular | 2.7.1.53 | MetaCyc_GJ6Z_52_MONOMER | -

Subsystem: Ascorbate and aldarate metabolism